One subsystem of Genome-scale metabolic model for hepatocytes, iHepatocytes2322 (SysBioChalmers/EnzymeConstrained_humanModels), a genome-scale metabolic model of an organism or community that the file does not name: 59 reactions and 12 genes.

1. Medium-Chain Acyl Coenzyme A Dehydrogenase, EC 1.3.8.7, 1.3.8.8, 1.3.8.9, 1.3.99.-
   docosanoyl-CoA + FAD => (2E)-docosenoyl-CoA + FADH2  (mitochondrion)
   Genes: ACADVL or ACADL or ACADM or ACAD9

2. Enoyl Coenzyme A Hydratase, EC 4.2.1.17
   (2E)-docosenoyl-CoA + H2O => 3-hydroxydocosanoyl-CoA  (mitochondrion)
   Genes: HADHA or ECHS1

3. 3-Hydroxyacyl Coenzyme A Dehydrogenase, EC 1.1.1.35, 1.1.1.211
   3-hydroxydocosanoyl-CoA + NAD+ => 3-oxodocosanoyl-CoA + H+ + NADH  (mitochondrion)
   Genes: HSD17B10 or HADHA or HADH

4. Acetyl Coenzyme A C-Acyltransferase, EC 2.3.1.16, 1.1.1.211
   3-oxodocosanoyl-CoA + CoA => acetyl-CoA + eicosanoyl-CoA  (mitochondrion)
   Genes: HADHA or HADHB or ACAA2

5. Medium-Chain Acyl Coenzyme A Dehydrogenase, EC 1.3.8.7, 1.3.8.8, 1.3.8.9, 1.3.99.-
   eicosanoyl-CoA + FAD => (2E)-eicosenoyl-CoA + FADH2  (mitochondrion)
   Genes: ACADVL or ACADL or ACADM or ACAD9

6. Enoyl Coenzyme A Hydratase, EC 4.2.1.17
   (2E)-eicosenoyl-CoA + H2O => 3-hydroxyeicosanoyl-CoA  (mitochondrion)
   Genes: HADHA or ECHS1

7. 3-Hydroxyacyl Coenzyme A Dehydrogenase, EC 1.1.1.35, 1.1.1.211
   3-hydroxyeicosanoyl-CoA + NAD+ => 3-oxoeicosanoyl-CoA + H+ + NADH  (mitochondrion)
   Genes: HSD17B10 or HADHA or HADH

8. Acetyl Coenzyme A C-Acyltransferase, EC 2.3.1.16, 1.1.1.211
   3-oxoeicosanoyl-CoA + CoA => acetyl-CoA + stearoyl-CoA  (mitochondrion)
   Genes: HADHA or HADHB or ACAA2

9. Medium-Chain Acyl Coenzyme A Dehydrogenase, EC 1.3.8.7, 1.3.8.8, 1.3.8.9, 1.3.99.-
   FAD + stearoyl-CoA => (2E)-octadecenoyl-CoA + FADH2  (mitochondrion)
   Genes: ACADVL or ACADL or ACADM or ACAD9

10. Enoyl Coenzyme A Hydratase, EC 4.2.1.17
   (2E)-octadecenoyl-CoA + H2O => 3-hydroxyoctadecanoyl-CoA  (mitochondrion)
   Genes: HADHA or ECHS1

11. 3-Hydroxyacyl Coenzyme A Dehydrogenase, EC 1.1.1.35, 1.1.1.211
   3-hydroxyoctadecanoyl-CoA + NAD+ => 3-oxooctadecanoyl-CoA + H+ + NADH  (mitochondrion)
   Genes: HSD17B10 or HADHA or HADH

12. HMR_3118, EC 2.3.1.16, 1.1.1.211
   3-oxooctadecanoyl-CoA + CoA => acetyl-CoA + palmitoyl-CoA  (mitochondrion)
   Genes: HADHA or HADHB or ACAA2

13. HMR_3121, EC 1.3.8.7, 1.3.8.8, 1.3.8.9, 1.3.99.-
   FAD + palmitoyl-CoA => (2E)-hexadecenoyl-CoA + FADH2  (mitochondrion)
   Genes: ACADVL or ACADL or ACADM or ACAD9

14. HMR_3122, EC 4.2.1.17
   (2E)-hexadecenoyl-CoA + H2O => (S)-3-hydroxyhexadecanoyl-CoA  (mitochondrion)
   Genes: HADHA or ECHS1

15. HMR_3123, EC 1.1.1.35, 1.1.1.211
   (S)-3-hydroxyhexadecanoyl-CoA + NAD+ => 3-oxopalmitoyl-CoA + H+ + NADH  (mitochondrion)
   Genes: HSD17B10 or HADHA or HADH

16. HMR_3125, EC 2.3.1.16, 1.1.1.211
   3-oxopalmitoyl-CoA + CoA => acetyl-CoA + myristoyl-CoA  (mitochondrion)
   Genes: HADHA or HADHB or ACAA2

17. Medium-Chain Acyl Coenzyme A Dehydrogenase, EC 1.3.8.7, 1.3.8.8, 1.3.8.9, 1.3.99.-
   FAD + myristoyl-CoA => (2E)-tetradecenoyl-CoA + FADH2  (mitochondrion)
   Genes: ACADVL or ACADL or ACADM or ACAD9

18. HMR_3129, EC 4.2.1.17
   (2E)-tetradecenoyl-CoA + H2O => (S)-3-hydroxytetradecanoyl-CoA  (mitochondrion)
   Genes: HADHA or ECHS1

19. HMR_3130, EC 1.1.1.35, 1.1.1.211
   (S)-3-hydroxytetradecanoyl-CoA + NAD+ => 3-oxotetradecanoyl-CoA + H+ + NADH  (mitochondrion)
   Genes: HSD17B10 or HADHA or HADH

20. HMR_3132, EC 2.3.1.16, 1.1.1.211
   3-oxotetradecanoyl-CoA + CoA => acetyl-CoA + lauroyl-CoA  (mitochondrion)
   Genes: HADHA or HADHB or ACAA2

21. HMR_3135, EC 1.3.8.7, 1.3.8.8, 1.3.8.9, 1.3.99.-
   FAD + lauroyl-CoA => (2E)-dodecenoyl-CoA + FADH2  (mitochondrion)
   Genes: ACADVL or ACADL or ACADM or ACAD9

22. HMR_3136, EC 4.2.1.17
   (2E)-dodecenoyl-CoA + H2O => (S)-3-hydroxydodecanoyl-CoA  (mitochondrion)
   Genes: HADHA or ECHS1

23. HMR_3137, EC 1.1.1.35, 1.1.1.211
   (S)-3-hydroxydodecanoyl-CoA + NAD+ => 3-oxododecanoyl-CoA + H+ + NADH  (mitochondrion)
   Genes: HSD17B10 or HADHA or HADH

24. HMR_3139, EC 2.3.1.16, 1.1.1.211
   3-oxododecanoyl-CoA + CoA => acetyl-CoA + decanoyl-CoA  (mitochondrion)
   Genes: HADHA or HADHB or ACAA2

25. HMR_3142, EC 1.3.8.7, 1.3.99.-
   decanoyl-CoA + FAD => (2E)-decenoyl-CoA + FADH2  (mitochondrion)
   Genes: ACADM or ACAD9

26. HMR_3143, EC 4.2.1.17
   (2E)-decenoyl-CoA + H2O => (S)-hydroxydecanoyl-CoA  (mitochondrion)
   Genes: HADHA or ECHS1

27. HMR_3144, EC 1.1.1.35, 1.1.1.211
   (S)-hydroxydecanoyl-CoA + NAD+ => 3-oxodecanoyl-CoA + H+ + NADH  (mitochondrion)
   Genes: HSD17B10 or HADHA or HADH

28. HMR_3146, EC 2.3.1.16, 1.1.1.211
   3-oxodecanoyl-CoA + CoA => acetyl-CoA + octanoyl-CoA  (mitochondrion)
   Genes: HADHA or HADHB or ACAA2

29. Medium-Chain Acyl Coenzyme A Dehydrogenase, EC 1.3.8.7, 1.3.99.-
   FAD + octanoyl-CoA => (2E)-octenoyl-CoA + FADH2  (mitochondrion)
   Genes: ACADM or ACAD9

30. HMR_3150, EC 4.2.1.17
   (2E)-octenoyl-CoA + H2O => (S)-hydroxyoctanoyl-CoA  (mitochondrion)
   Genes: HADHA or ECHS1

31. HMR_3151, EC 1.1.1.35, 1.1.1.211
   (S)-hydroxyoctanoyl-CoA + NAD+ => 3-oxooctanoyl-CoA + H+ + NADH  (mitochondrion)
   Genes: HSD17B10 or HADHA or HADH

32. HMR_3153, EC 2.3.1.16, 1.1.1.211
   3-oxooctanoyl-CoA + CoA => acetyl-CoA + hexanoyl-CoA  (mitochondrion)
   Genes: HADHA or HADHB or ACAA2

33. HMR_3156, EC 1.3.8.5
   FAD + hexanoyl-CoA => (2E)-hexenoyl-CoA + FADH2  (mitochondrion)
   Genes: ACADSB

34. HMR_3157, EC 4.2.1.17
   (2E)-hexenoyl-CoA + H2O => (S)-hydroxyhexanoyl-CoA  (mitochondrion)
   Genes: HADHA or ECHS1

35. HMR_3158, EC 1.1.1.35, 1.1.1.211
   (S)-hydroxyhexanoyl-CoA + NAD+ => 3-oxohexanoyl-CoA + H+ + NADH  (mitochondrion)
   Genes: HSD17B10 or HADHA or HADH

36. HMR_3160, EC 2.3.1.16, 1.1.1.211
   3-oxohexanoyl-CoA + CoA => acetyl-CoA + butyryl-CoA  (mitochondrion)
   Genes: HADHA or HADHB or ACAA2

37. Enoyl Coenzyme A Hydratase, EC 4.2.1.17, 1.1.1.35, 1.1.1.211, 1.3.8.7, 1.3.8.8, 1.3.8.9, 2.3.1.16
   (9E)-tetradecenoyl-CoA + 6 CoA + 5 FAD + 6 H2O + 6 NAD+ => 7 acetyl-CoA + 5 FADH2 + 6 H+ + 6 NADH  (mitochondrion)
   Genes: ACAA1 or HSD17B10 or ACADVL or HADHA or ACADL or ACADM or ECHS1 or HADHB or HADH or ACAA2 or ACAD9

38. Enoyl Coenzyme A Hydratase, EC 4.2.1.17, 1.1.1.35, 1.1.1.211, 1.3.8.7, 1.3.8.8, 1.3.8.9, 2.3.1.16
   (13Z)-octadecenoyl-CoA + 8 CoA + 7 FAD + 8 H2O + 8 NAD+ => 9 acetyl-CoA + 7 FADH2 + 8 H+ + 8 NADH  (mitochondrion)
   Genes: ACAA1 or HSD17B10 or ACADVL or HADHA or ACADL or ACADM or ECHS1 or HADHB or HADH or ACAA2 or ACAD9

39. Enoyl Coenzyme A Hydratase, EC 4.2.1.17, 1.1.1.35, 1.1.1.211, 1.3.8.7, 1.3.8.8, 1.3.8.9, 2.3.1.16
   (9E)-octadecenoyl-CoA + 8 CoA + 7 FAD + 8 H2O + 8 NAD+ => 9 acetyl-CoA + 7 FADH2 + 8 H+ + 8 NADH  (mitochondrion)
   Genes: ACAA1 or HSD17B10 or ACADVL or HADHA or ACADL or ACADM or ECHS1 or HADHB or HADH or ACAA2 or ACAD9

40. Enoyl Coenzyme A Hydratase, EC 4.2.1.17, 1.1.1.35, 1.1.1.211, 1.3.8.7, 1.3.8.8, 1.3.8.9, 2.3.1.16
   (7Z)-octadecenoyl-CoA + 8 CoA + 7 FAD + 8 H2O + 8 NAD+ => 9 acetyl-CoA + 7 FADH2 + 8 H+ + 8 NADH  (mitochondrion)
   Genes: ACAA1 or HSD17B10 or ACADVL or HADHA or ACADL or ACADM or ECHS1 or HADHB or HADH or ACAA2 or ACAD9

41. Enoyl Coenzyme A Hydratase, EC 4.2.1.17, 1.1.1.35, 1.1.1.211, 1.3.8.7, 1.3.8.8, 1.3.8.9, 2.3.1.16
   (6Z,9Z)-octadecadienoyl-CoA + 8 CoA + 6 FAD + 8 H2O + 8 NAD+ => 9 acetyl-CoA + 6 FADH2 + 8 H+ + 8 NADH  (mitochondrion)
   Genes: ACAA1 or HSD17B10 or ACADVL or HADHA or ACADL or ACADM or ECHS1 or HADHB or HADH or ACAA2 or ACAD9

42. Enoyl Coenzyme A Hydratase, EC 4.2.1.17, 1.1.1.35, 1.1.1.211, 1.3.8.7, 1.3.8.8, 1.3.8.9, 2.3.1.16
   9-eicosenoyl-CoA + 9 CoA + 8 FAD + 9 H2O + 9 NAD+ => 10 acetyl-CoA + 8 FADH2 + 9 H+ + 9 NADH  (mitochondrion)
   Genes: ACAA1 or HSD17B10 or ACADVL or HADHA or ACADL or ACADM or ECHS1 or HADHB or HADH or ACAA2 or ACAD9

43. Enoyl Coenzyme A Hydratase, EC 4.2.1.17, 1.1.1.35, 1.1.1.211, 1.3.8.7, 1.3.8.8, 1.3.8.9, 2.3.1.16
   (8Z,11Z)-eicosadienoyl-CoA + 9 CoA + 7 FAD + 9 H2O + 9 NAD+ => 10 acetyl-CoA + 7 FADH2 + 9 H+ + 9 NADH  (mitochondrion)
   Genes: ACAA1 or HSD17B10 or ACADVL or HADHA or ACADL or ACADM or ECHS1 or HADHB or HADH or ACAA2 or ACAD9

44. Enoyl Coenzyme A Hydratase, EC 4.2.1.17, 1.1.1.35, 1.1.1.211, 1.3.8.7, 1.3.8.8, 1.3.8.9, 2.3.1.16
   (5Z,8Z,11Z)-eicosatrienoyl-CoA + 9 CoA + 6 FAD + 9 H2O + 9 NAD+ => 10 acetyl-CoA + 6 FADH2 + 9 H+ + 9 NADH  (mitochondrion)
   Genes: ACAA1 or HSD17B10 or ACADVL or HADHA or ACADL or ACADM or ECHS1 or HADHB or HADH or ACAA2 or ACAD9

45. Enoyl Coenzyme A Hydratase, EC 4.2.1.17, 1.1.1.35, 1.1.1.211, 1.3.8.7, 1.3.8.8, 1.3.8.9, 2.3.1.16
   (11Z)-docosenoyl-CoA + 10 CoA + 9 FAD + 10 H2O + 10 NAD+ => 11 acetyl-CoA + 9 FADH2 + 10 H+ + 10 NADH  (mitochondrion)
   Genes: ACAA1 or HSD17B10 or ACADVL or HADHA or ACADL or ACADM or ECHS1 or HADHB or HADH or ACAA2 or ACAD9

46. Enoyl Coenzyme A Hydratase, EC 4.2.1.17, 1.1.1.35, 1.1.1.211, 1.3.8.7, 1.3.8.8, 1.3.8.9, 2.3.1.16
   (7Z,10Z,13Z,16Z)-docosatetraenoyl-CoA + 10 CoA + 6 FAD + 10 H2O + 10 NAD+ => 11 acetyl-CoA + 6 FADH2 + 10 H+ + 10 NADH  (mitochondrion)
   Genes: ACAA1 or HSD17B10 or ACADVL or HADHA or ACADL or ACADM or ECHS1 or HADHB or HADH or ACAA2 or ACAD9

47. Enoyl Coenzyme A Hydratase, EC 4.2.1.17, 1.1.1.35, 1.1.1.211, 1.3.8.7, 1.3.8.8, 1.3.8.9, 2.3.1.16
   (4Z,7Z,10Z,13Z,16Z)-docosapentaenoyl-CoA + 10 CoA + 5 FAD + 10 H2O + 10 NAD+ => 11 acetyl-CoA + 5 FADH2 + 10 H+ + 10 NADH  (mitochondrion)
   Genes: ACAA1 or HSD17B10 or ACADVL or HADHA or ACADL or ACADM or ECHS1 or HADHB or HADH or ACAA2 or ACAD9

48. Enoyl Coenzyme A Hydratase, EC 4.2.1.17, 1.1.1.35, 1.1.1.211, 1.3.8.7, 1.3.8.8, 1.3.8.9, 2.3.1.16
   (11Z,14Z)-eicosadienoyl-CoA + 9 CoA + 7 FAD + 9 H2O + 9 NAD+ => 10 acetyl-CoA + 7 FADH2 + 9 H+ + 9 NADH  (mitochondrion)
   Genes: ACAA1 or HSD17B10 or ACADVL or HADHA or ACADL or ACADM or ECHS1 or HADHB or HADH or ACAA2 or ACAD9

49. Enoyl Coenzyme A Hydratase, EC 4.2.1.17, 1.1.1.35, 1.1.1.211, 1.3.8.7, 1.3.8.8, 1.3.8.9, 2.3.1.16
   (13Z,16Z)-docosadienoyl-CoA + 10 CoA + 8 FAD + 10 H2O + 10 NAD+ => 11 acetyl-CoA + 8 FADH2 + 10 H+ + 10 NADH  (mitochondrion)
   Genes: ACAA1 or HSD17B10 or ACADVL or HADHA or ACADL or ACADM or ECHS1 or HADHB or HADH or ACAA2 or ACAD9

50. Enoyl Coenzyme A Hydratase, EC 4.2.1.17, 1.1.1.35, 1.1.1.211, 1.3.8.7, 1.3.8.8, 1.3.8.9, 2.3.1.16
   10,13,16-docosatrienoyl-CoA + 10 CoA + 7 FAD + 10 H2O + 10 NAD+ => 11 acetyl-CoA + 7 FADH2 + 10 H+ + 10 NADH  (mitochondrion)
   Genes: ACAA1 or HSD17B10 or ACADVL or HADHA or ACADL or ACADM or ECHS1 or HADHB or HADH or ACAA2 or ACAD9

51. Enoyl Coenzyme A Hydratase, EC 4.2.1.17, 1.1.1.35, 1.1.1.211, 1.3.8.7, 1.3.8.8, 1.3.8.9, 2.3.1.16
   8 CoA + 5 FAD + 8 H2O + linolenoyl-CoA + 8 NAD+ => 9 acetyl-CoA + 5 FADH2 + 8 H+ + 8 NADH  (mitochondrion)
   Genes: ACAA1 or HSD17B10 or ACADVL or HADHA or ACADL or ACADM or ECHS1 or HADHB or HADH or ACAA2 or ACAD9

52. Enoyl Coenzyme A Hydratase, EC 4.2.1.17, 1.1.1.35, 1.1.1.211, 1.3.8.7, 1.3.8.8, 1.3.8.9, 2.3.1.16
   (8Z,11Z,14Z,17Z)-eicosatetraenoyl-CoA + 9 CoA + 5 FAD + 9 H2O + 9 NAD+ => 10 acetyl-CoA + 5 FADH2 + 9 H+ + 9 NADH  (mitochondrion)
   Genes: ACAA1 or HSD17B10 or ACADVL or HADHA or ACADL or ACADM or ECHS1 or HADHB or HADH or ACAA2 or ACAD9

53. Enoyl Coenzyme A Hydratase, EC 4.2.1.17, 1.1.1.35, 1.1.1.211, 1.3.8.7, 1.3.8.8, 1.3.8.9, 2.3.1.16
   (5Z,8Z,11Z,14Z,17Z)-eicosapentaenoyl-CoA + 9 CoA + 4 FAD + 9 H2O + 9 NAD+ => 10 acetyl-CoA + 4 FADH2 + 9 H+ + 9 NADH  (mitochondrion)
   Genes: ACAA1 or HSD17B10 or ACADVL or HADHA or ACADL or ACADM or ECHS1 or HADHB or HADH or ACAA2 or ACAD9

54. Enoyl Coenzyme A Hydratase, EC 4.2.1.17, 1.1.1.35, 1.1.1.211, 1.3.8.7, 1.3.8.8, 1.3.8.9, 2.3.1.16
   (7Z,10Z,13Z,16Z,19Z)-docosapentaenoyl-CoA + 10 CoA + 5 FAD + 10 H2O + 10 NAD+ => 11 acetyl-CoA + 5 FADH2 + 10 H+ + 10 NADH  (mitochondrion)
   Genes: ACAA1 or HSD17B10 or ACADVL or HADHA or ACADL or ACADM or ECHS1 or HADHB or HADH or ACAA2 or ACAD9

55. HMR_3430, EC 4.2.1.17, 1.1.1.35, 1.1.1.211, 1.3.8.7, 1.3.8.8, 1.3.8.9, 2.3.1.16
   (4Z,7Z,10Z,13Z,16Z,19Z)-docosahexaenoyl-CoA + 10 CoA + 4 FAD + 10 H2O + 10 NAD+ => 11 acetyl-CoA + 4 FADH2 + 10 H+ + 10 NADH  (mitochondrion)
   Genes: ACAA1 or HSD17B10 or ACADVL or HADHA or ACADL or ACADM or ECHS1 or HADHB or HADH or ACAA2 or ACAD9

56. Enoyl Coenzyme A Hydratase, EC 4.2.1.17, 1.1.1.35, 1.1.1.211, 1.3.8.7, 1.3.8.8, 1.3.8.9, 2.3.1.16
   (11Z,14Z,17Z)-eicosatrienoyl-CoA + 9 CoA + 6 FAD + 9 H2O + 9 NAD+ => 10 acetyl-CoA + 6 FADH2 + 9 H+ + 9 NADH  (mitochondrion)
   Genes: ACAA1 or HSD17B10 or ACADVL or HADHA or ACADL or ACADM or ECHS1 or HADHB or HADH or ACAA2 or ACAD9

57. Enoyl Coenzyme A Hydratase, EC 4.2.1.17, 1.1.1.35, 1.1.1.211, 1.3.8.7, 1.3.8.8, 1.3.8.9, 2.3.1.16
   13,16,19-docosatrienoyl-CoA + 10 CoA + 7 FAD + 10 H2O + 10 NAD+ => 11 acetyl-CoA + 7 FADH2 + 10 H+ + 10 NADH  (mitochondrion)
   Genes: ACAA1 or HSD17B10 or ACADVL or HADHA or ACADL or ACADM or ECHS1 or HADHB or HADH or ACAA2 or ACAD9

58. Enoyl Coenzyme A Hydratase, EC 4.2.1.17, 1.1.1.35, 1.1.1.211, 1.3.8.7, 1.3.8.8, 1.3.8.9, 2.3.1.16
   10,13,16,19-docosatetraenoyl-CoA + 10 CoA + 6 FAD + 10 H2O + 10 NAD+ => 11 acetyl-CoA + 6 FADH2 + 10 H+ + 10 NADH  (mitochondrion)
   Genes: ACAA1 or HSD17B10 or ACADVL or HADHA or ACADL or ACADM or ECHS1 or HADHB or HADH or ACAA2 or ACAD9

59. Enoyl Coenzyme A Hydratase, EC 4.2.1.17, 1.1.1.35, 1.1.1.211, 1.3.8.7, 1.3.8.8, 1.3.8.9, 2.3.1.16
   (6Z,9Z,12Z,15Z)-octadecatetraenoyl-CoA + 8 CoA + 4 FAD + 8 H2O + 8 NAD+ => 9 acetyl-CoA + 4 FADH2 + 8 H+ + 8 NADH  (mitochondrion)
   Genes: ACAA1 or HSD17B10 or ACADVL or HADHA or ACADL or ACADM or ECHS1 or HADHB or HADH or ACAA2 or ACAD9

Subsystem: Beta oxidation of even-chain fatty acids (mitochondrial)